GCA_002925905.1 (dienerlab/2026_strain_course): oleate biosynthesis IV (anaerobic)
Organism: an organism or community that the file does not name
75 reactions and 10 genes.

1. Dodecanoyl-[acyl-carrier protein]:malonyl-CoA C-acyltransferase(decarboxylating, oxoacyl- and enoyl-reducing) (rxn05324_c0), EC 1.3.1.9
   H+ + NADH + (2E)-Dodecenoyl-[acp] => NAD + Dodecanoyl-ACP  (cytosol)
   Genes: PRDB01000002_1_336 or PRDB01000021_1_31
   KEGG R04724; MetaNetX MNXR109080

2. dodecanoyl-[acyl-carrier-protein]:malonyl-[acyl-carrier-protein] C-acyltransferase (decarboxylating) (rxn05345_c0), EC 2.3.1.179, 2.3.1.41
   H+ + Dodecanoyl-ACP + Malonyl-acyl-carrierprotein- => CO2 + 3-oxotetradecanoyl-acp + ACP  (cytosol)
   Genes: PRDB01000002_1_336 or PRDB01000009_1_46 or PRDB01000011_1_113 or PRDB01000011_1_117 or PRDB01000020_1_105
   KEGG R04726; MetaNetX MNXR109082

3. (3R)-3-Hydroxytetradecanoyl-[acyl-carrier-protein]:NADP+ oxidoreductase (rxn05342_c0), EC 1.1.1.100
   NADP + HMA <=> H+ + NADPH + 3-oxotetradecanoyl-acp  (cytosol)
   Genes: PRDB01000002_1_336 or PRDB01000004_1_486 or PRDB01000011_1_115
   KEGG R04566; MetaNetX MNXR94944

4. (3R)-3-Hydroxybutanoyl-[acyl-carrier-protein] hydro-lyase (rxn05329_c0), EC 4.2.1.59
   (R)-3-Hydroxybutanoyl-[acyl-carrier protein] => H2O + But-2-enoyl-[acyl-carrier protein]  (cytosol)
   Genes: PRDB01000001_1_1161 or PRDB01000017_1_95
   KEGG R04428; MetaNetX MNXR94886

5. Butyryl-[acyl-carrier protein]:malonyl-CoA C-acyltransferase(decarboxylating, oxoacyl- and enoyl-reducing) (rxn05322_c0), EC 1.3.1.9
   H+ + NADH + But-2-enoyl-[acyl-carrier protein] => NAD + Butyryl-ACP  (cytosol)
   Genes: PRDB01000002_1_336 or PRDB01000021_1_31
   KEGG R04429; MetaNetX MNXR108883

6. butyryl-[acyl-carrier protein]:malonyl-[acyl-carrier-protein] C-acyltransferase (decarboxylating) (rxn05346_c0), EC 2.3.1.179, 2.3.1.41
   H+ + Butyryl-ACP + Malonyl-acyl-carrierprotein- => CO2 + 3-Oxohexanoyl-[acp] + ACP  (cytosol)
   Genes: PRDB01000002_1_336 or PRDB01000009_1_46 or PRDB01000011_1_113 or PRDB01000011_1_117 or PRDB01000020_1_105
   KEGG R04952; MetaNetX MNXR109245

7. (3R)-3-Hydroxyhexanoyl-[acyl-carrier-protein]:NADP+ oxidoreductase (rxn05337_c0), EC 1.1.1.100
   NADP + D-3-Hydroxyhexanoyl-[acp] <=> H+ + NADPH + 3-Oxohexanoyl-[acp]  (cytosol)
   Genes: PRDB01000002_1_336 or PRDB01000004_1_486 or PRDB01000011_1_115
   KEGG R04953; MetaNetX MNXR94952

8. 3-hydroxyacyl-[acyl-carrier-protein] dehydratase (n-C4:0) (rxn07981_c0), EC 4.2.1.59
   (R)-3-Hydroxyacyl-[acyl-carrier protein] <=> H2O + But-2-enoyl-[acyl-carrier protein]  (cytosol)
   Genes: PRDB01000001_1_1161 or PRDB01000017_1_95

9. (3R)-3-Hydroxybutanoyl-[acyl-carrier-protein] hydro-lyase (rxn05330_c0), EC 4.2.1.59
   D-3-Hydroxyhexanoyl-[acp] <=> H2O + (2E)-Hexenoyl-[acp]  (cytosol)
   Genes: PRDB01000001_1_1161 or PRDB01000002_1_336 or PRDB01000017_1_95
   KEGG R04954; MetaNetX MNXR94887

10. Hexanoyl-[acyl-carrier protein]:malonyl-CoA C-acyltransferase(decarboxylating, oxoacyl- and enoyl-reducing) (rxn05326_c0), EC 1.3.1.9
   H+ + NADH + (2E)-Hexenoyl-[acp] => NAD + Hexanoyl-ACP  (cytosol)
   Genes: PRDB01000002_1_336 or PRDB01000021_1_31
   KEGG R04955; MetaNetX MNXR109246

11. hexanoyl-[acyl-carrier protein]:malonyl-[acyl-carrier-protein] C-acyltransferase (decarboxylating) (rxn05350_c0), EC 2.3.1.179, 2.3.1.41
   H+ + Hexanoyl-ACP + Malonyl-acyl-carrierprotein- => CO2 + 3-oxooctanoyl-acp + ACP  (cytosol)
   Genes: PRDB01000002_1_336 or PRDB01000009_1_46 or PRDB01000011_1_113 or PRDB01000011_1_117 or PRDB01000020_1_105
   KEGG R04957; MetaNetX MNXR109248

12. (3R)-3-Hydroxyoctanoyl-[acyl-carrier-protein]:NADP+ oxidoreductase (rxn05341_c0), EC 1.1.1.100
   NADP + (R)-3-Hydroxyoctanoyl-[acyl-carrier protein] <=> H+ + NADPH + 3-oxooctanoyl-acp  (cytosol)
   Genes: PRDB01000002_1_336 or PRDB01000004_1_486 or PRDB01000011_1_115
   KEGG R04536; MetaNetX MNXR94953

13. (3R)-3-Hydroxypalmitoyl-[acyl-carrier-protein] hydro-lyase (rxn05332_c0), EC 4.2.1.59
   R-3-hydroxypalmitoyl-acyl-carrierprotein- <=> H2O + (2E)-Hexadecenoyl-[acp]  (cytosol)
   Genes: PRDB01000001_1_1161 or PRDB01000002_1_336 or PRDB01000017_1_95
   KEGG R04544; MetaNetX MNXR94881

14. Hexadecanoyl-[acyl-carrier protein]:malonyl-CoA C-acyltransferase(decarboxylating, oxoacyl- and enoyl-reducing) (rxn05328_c0), EC 1.3.1.9
   H+ + NADH + (2E)-Hexadecenoyl-[acp] => NAD + hexadecanoyl-acp  (cytosol)
   Genes: PRDB01000002_1_336 or PRDB01000021_1_31
   KEGG R04969; MetaNetX MNXR109258

15. trans hexadecenoyl-[acp] reductase (rxn08392_c0), EC 1.3.1.9
   H+ + NADH + (2E)-Hexadecenoyl-[acp] => NAD + Palmitoyl-ACP  (cytosol)
   Genes: PRDB01000021_1_31

16. 3-oxoacyl-[acyl-carrier-protein] synthase (n-C18:0) (rxn08001_c0), EC 2.3.1.179, 2.3.1.41
   H+ + Malonyl-acyl-carrierprotein- + Palmitoyl-ACP => CO2 + ACP + 3-Oxooctadecanoyl-[acyl-carrier protein]  (cytosol)
   Genes: PRDB01000009_1_46 or PRDB01000011_1_113 or PRDB01000020_1_105

17. 3-oxoacyl-[acyl-carrier-protein] reductase (n-C18:0) (rxn07992_c0), EC 1.1.1.100
   H+ + NADPH + 3-Oxooctadecanoyl-[acyl-carrier protein] <=> NADP + R-3-Hydroxyoctadecanoyl-acyl-carrierprotein-  (cytosol)
   Genes: PRDB01000004_1_486 or PRDB01000011_1_115

18. 3-hydroxyacyl-[acyl-carrier-protein] dehydratase (n-C18:0) (rxn07979_c0), EC 4.2.1.59
   R-3-Hydroxyoctadecanoyl-acyl-carrierprotein- => H2O + trans-octadec-2-enoyl-[acyl-carrier protein]  (cytosol)
   Genes: PRDB01000001_1_1161 or PRDB01000017_1_95
   KEGG R07764; MetaNetX MNXR94883

19. (3R)-3-Hydroxybutanoyl-[acyl-carrier-protein] hydro-lyase (rxn05334_c0), EC 4.2.1.59
   (R)-3-Hydroxyoctanoyl-[acyl-carrier protein] => H2O + (2E)-Octenoyl-[acp]  (cytosol)
   Genes: PRDB01000001_1_1161 or PRDB01000002_1_336 or PRDB01000017_1_95
   KEGG R04537; MetaNetX MNXR94888

20. Octanoyl-[acyl-carrier protein]:malonyl-CoA C-acyltransferase(decarboxylating, oxoacyl- and enoyl-reducing) (rxn05325_c0), EC 1.3.1.9
   H+ + NADH + (2E)-Octenoyl-[acp] => NAD + Octanoyl-ACP  (cytosol)
   Genes: PRDB01000002_1_336 or PRDB01000021_1_31
   KEGG R04958; MetaNetX MNXR109249

21. Octanoyl-[acyl-carrier protein]:malonyl-[acyl-carrier-protein] C-acyltransferase (decarboxylating) (rxn05343_c0), EC 2.3.1.179, 2.3.1.41
   H+ + Octanoyl-ACP + Malonyl-acyl-carrierprotein- => CO2 + 3-oxodecanoyl-acp + ACP  (cytosol)
   Genes: PRDB01000002_1_336 or PRDB01000009_1_46 or PRDB01000011_1_113 or PRDB01000011_1_117 or PRDB01000020_1_105
   KEGG R04960; MetaNetX MNXR109251

22. (3R)-3-Hydroxydecanoyl-[acyl-carrier-protein]:NADP+ oxidoreductase (rxn05338_c0), EC 1.1.1.100
   H+ + NADPH + 3-oxodecanoyl-acp => NADP + (R)-3-Hydroxydecanoyl-[acyl-carrier protein]  (cytosol)
   Genes: PRDB01000002_1_336 or PRDB01000004_1_486 or PRDB01000011_1_115
   KEGG R04534; MetaNetX MNXR94941

23. (3R)-3-Hydroxybutanoyl-[acyl-carrier-protein] hydro-lyase (rxn05333_c0), EC 4.2.1.59
   (R)-3-Hydroxydecanoyl-[acyl-carrier protein] <=> H2O + (2E)-Decenoyl-[acp]  (cytosol)
   Genes: PRDB01000001_1_1161 or PRDB01000002_1_336 or PRDB01000017_1_95
   KEGG R04535; MetaNetX MNXR94876

24. Decanoyl-[acyl-carrier protein]:malonyl-CoA C-acyltransferase(decarboxylating, oxoacyl- and enoyl-reducing) (rxn05327_c0), EC 1.3.1.9
   H+ + NADH + (2E)-Decenoyl-[acp] => NAD + Decanoyl-ACP  (cytosol)
   Genes: PRDB01000002_1_336 or PRDB01000021_1_31
   KEGG R04961; MetaNetX MNXR109252

25. Decanoyl-[acyl-carrier protein]:malonyl-[acyl-carrier-protein] C-acyltransferase (decarboxylating) (rxn05348_c0), EC 2.3.1.179, 2.3.1.41
   H+ + Decanoyl-ACP + Malonyl-acyl-carrierprotein- => CO2 + 3-oxododecanoyl-acp + ACP  (cytosol)
   Genes: PRDB01000002_1_336 or PRDB01000009_1_46 or PRDB01000011_1_113 or PRDB01000011_1_117 or PRDB01000020_1_105
   KEGG R04963; MetaNetX MNXR109254

26. (3R)-3-Hydroxydodecanoyl-[acyl-carrier-protein]:NADP+ oxidoreductase (rxn05340_c0), EC 1.1.1.100
   NADP + D-3-Hydroxydodecanoyl-[acp] <=> H+ + NADPH + 3-oxododecanoyl-acp  (cytosol)
   Genes: PRDB01000002_1_336 or PRDB01000004_1_486 or PRDB01000011_1_115
   KEGG R04964; MetaNetX MNXR94942

27. (3R)-3-Hydroxypalmitoyl-[acyl-carrier-protein] hydro-lyase (rxn05335_c0), EC 4.2.1.59
   HMA <=> H2O + (2E)-Tetradecenoyl-[acp]  (cytosol)
   Genes: PRDB01000001_1_1161 or PRDB01000002_1_336 or PRDB01000017_1_95
   KEGG R04568; MetaNetX MNXR94879

28. Tetradecanoyl-[acyl-carrier protein]:malonyl-CoA C-acyltransferase(decarboxylating, oxoacyl- and enoyl-reducing) (rxn05323_c0), EC 1.3.1.9
   H+ + NADH + (2E)-Tetradecenoyl-[acp] => NAD + Myristoyl-ACP  (cytosol)
   Genes: PRDB01000002_1_336 or PRDB01000021_1_31
   KEGG R04966; MetaNetX MNXR109255

29. Tetradecanoyl-[acyl-carrier protein]:malonyl-[acyl-carrier-protein] C-acyltransferase (decarboxylating) (rxn05344_c0), EC 2.3.1.179, 2.3.1.41
   H+ + Myristoyl-ACP + Malonyl-acyl-carrierprotein- => CO2 + 3-oxohexadecanoyl-acp + ACP  (cytosol)
   Genes: PRDB01000002_1_336 or PRDB01000009_1_46 or PRDB01000011_1_113 or PRDB01000011_1_117 or PRDB01000020_1_105
   KEGG R04968; MetaNetX MNXR109257

30. (3R)-3-Hydroxypalmitoyl-[acyl-carrier-protein]:NADP+ oxidoreductase (rxn05336_c0), EC 1.1.1.100
   NADP + R-3-hydroxypalmitoyl-acyl-carrierprotein- <=> H+ + NADPH + 3-oxohexadecanoyl-acp  (cytosol)
   Genes: PRDB01000002_1_336 or PRDB01000004_1_486 or PRDB01000011_1_115
   KEGG R04543; MetaNetX MNXR94946

31. (3R)-3-Hydroxybutanoyl-[acyl-carrier protein]:NADP+ oxidoreductase (rxn05339_c0), EC 1.1.1.100
   NADP + (R)-3-Hydroxybutanoyl-[acyl-carrier protein] <=> H+ + NADPH + Acetoacetyl-ACP  (cytosol)
   Genes: PRDB01000002_1_336 or PRDB01000004_1_486 or PRDB01000011_1_115
   KEGG R04533; MetaNetX MNXR94951

32. Acyl-[acyl-carrier-protein]:malonyl-[acyl-carrier-protein] C-acyltransferase (decarboxylating) (rxn05347_c0), EC 2.3.1.179, 2.3.1.41
   H+ + Malonyl-acyl-carrierprotein- + Acetyl-ACP => CO2 + Acetoacetyl-ACP + ACP  (cytosol)
   Genes: PRDB01000002_1_336 or PRDB01000009_1_46 or PRDB01000011_1_113 or PRDB01000011_1_117 or PRDB01000020_1_105
   KEGG R04355; MetaNetX MNXR100912

33. 4-methyl-3-oxo-hexanoyl-ACP:NADP+ oxidoreductase (rxn05360_c0), EC 1.1.1.100
   H+ + NADPH + 4-methyl-3-oxo-hexanoyl-ACP <=> NADP + 4-methyl-3-hydroxy-hexanoyl-ACP  (cytosol)
   Genes: PRDB01000004_1_486 or PRDB01000011_1_115

34. 6-methyl-3-oxo-octanoyl-ACP:NADP+ oxidoreductase (rxn05364_c0), EC 1.1.1.100
   H+ + NADPH + 6-methyl-3-oxo-octanoyl-ACP <=> NADP + 6-methyl-3-hydroxy-octanoyl-ACP  (cytosol)
   Genes: PRDB01000004_1_486 or PRDB01000011_1_115

35. 8-methyl-3-oxo-decanoyl-ACP:NADP+ oxidoreductase (rxn05368_c0), EC 1.1.1.100
   H+ + NADPH + 8-methyl-3-oxo-decanoyl-ACP <=> NADP + 8-methyl-3-hydroxy-decanoyl-ACP  (cytosol)
   Genes: PRDB01000004_1_486 or PRDB01000011_1_115

36. 10-methyl-3-oxo-dodecanoyl-ACP:NADP+ oxidoreductase (rxn05372_c0), EC 1.1.1.100
   H+ + NADPH + 10-methyl-3-oxo-dodecanoyl-ACP <=> NADP + 10-methyl-3-hydroxy-dodecanoyl-ACP  (cytosol)
   Genes: PRDB01000004_1_486 or PRDB01000011_1_115

37. 12-methyl-3-oxo-tetra-decanoyl-ACP:NADP+ oxidoreductase (rxn05376_c0), EC 1.1.1.100
   H+ + NADPH + 12-methyl-3-oxo-tetra-decanoyl-ACP <=> NADP + 12-methyl-3-hydroxy-tetra-decanoyl-ACP  (cytosol)
   Genes: PRDB01000004_1_486 or PRDB01000011_1_115

38. 14-methyl-3-oxo-hexa-decanoyl-ACP:NADP+ oxidoreductase (rxn05380_c0), EC 1.1.1.100
   H+ + NADPH + 14-methyl-3-oxo-hexa-decanoyl-ACP <=> NADP + 14-methyl-3-hydroxy-hexa-decanoyl-ACP  (cytosol)
   Genes: PRDB01000004_1_486 or PRDB01000011_1_115

39. 5-methyl-3-oxo-hexanoyl-ACP:NADP+ oxidoreductase (rxn05385_c0), EC 1.1.1.100
   H+ + NADPH + 5-methyl-3-oxo-hexanoyl-ACP <=> NADP + 5-methyl-3-hydroxy-hexanoyl-ACP  (cytosol)
   Genes: PRDB01000004_1_486 or PRDB01000011_1_115

40. 7-methyl-3-oxo-octanoyl-ACP:NADP+ oxidoreductase (rxn05389_c0), EC 1.1.1.100
   H+ + NADPH + 7-methyl-3-oxo-octanoyl-ACP <=> NADP + 7-methyl-3-hydroxy-octanoyl-ACP  (cytosol)
   Genes: PRDB01000004_1_486 or PRDB01000011_1_115

41. 9-methyl-3-oxo-decanoyl-ACP:NADP+ oxidoreductase (rxn05393_c0), EC 1.1.1.100
   H+ + NADPH + 9-methyl-3-oxo-decanoyl-ACP <=> NADP + 9-methyl-3-hydroxy-decanoyl-ACP  (cytosol)
   Genes: PRDB01000004_1_486 or PRDB01000011_1_115

42. 11-methyl-3-oxo-dodecanoyl-ACP:NADP+ oxidoreductase (rxn05397_c0), EC 1.1.1.100
   H+ + NADPH + 11-methyl-3-oxo-dodecanoyl-ACP <=> NADP + 11-methyl-3-hydroxy-dodecanoyl-ACP  (cytosol)
   Genes: PRDB01000004_1_486 or PRDB01000011_1_115

43. 13-methyl-3-oxo-tetra-decanoyl-ACP:NADP+ oxidoreductase (rxn05401_c0), EC 1.1.1.100
   H+ + NADPH + 13-methyl-3-oxo-tetra-decanoyl-ACP <=> NADP + 13-methyl-3-hydroxy-tetra-decanoyl-ACP  (cytosol)
   Genes: PRDB01000004_1_486 or PRDB01000011_1_115

44. 15-methyl-3-oxo-hexa-decanoyl-ACP:NADP+ oxidoreductase (rxn05405_c0), EC 1.1.1.100
   H+ + NADPH + 15-methyl-3-oxo-hexa-decanoyl-ACP <=> NADP + 15-methyl-3-hydroxy-hexa-decanoyl-ACP  (cytosol)
   Genes: PRDB01000004_1_486 or PRDB01000011_1_115

45. 4-methyl-3-oxo-pentanoyl-ACP:NADP+ oxidoreductase (rxn05410_c0), EC 1.1.1.100
   H+ + NADPH + 4-methyl-3-oxo-pentanoyl-ACP <=> NADP + 4-methyl-3-hydroxy-pentanoyl-ACP  (cytosol)
   Genes: PRDB01000004_1_486 or PRDB01000011_1_115

46. 6-methyl-3-oxo-heptanoyl-ACP:NADP+ oxidoreductase (rxn05414_c0), EC 1.1.1.100
   H+ + NADPH + 6-methyl-3-oxo-heptanoyl-ACP <=> NADP + 6-methyl-3-hydroxy-heptanoyl-ACP  (cytosol)
   Genes: PRDB01000004_1_486 or PRDB01000011_1_115

47. 8-methyl-3-oxo-nonanoyl-ACP:NADP+ oxidoreductase (rxn05418_c0), EC 1.1.1.100
   H+ + NADPH + 8-methyl-3-oxo-nonanoyl-ACP <=> NADP + 8-methyl-3-hydroxy-nonanoyl-ACP  (cytosol)
   Genes: PRDB01000004_1_486 or PRDB01000011_1_115

48. 10-methyl-3-oxo-undecanoyl-ACP:NADP+ oxidoreductase (rxn05422_c0), EC 1.1.1.100
   H+ + NADPH + 10-methyl-3-oxo-undecanoyl-ACP <=> NADP + 10-methyl-3-hydroxy-undecanoyl-ACP  (cytosol)
   Genes: PRDB01000004_1_486 or PRDB01000011_1_115

49. 12-methyl-3-oxo-tridecanoyl-ACP:NADP+ oxidoreductase (rxn05426_c0), EC 1.1.1.100
   H+ + NADPH + 12-methyl-3-oxo-tridecanoyl-ACP <=> NADP + 12-methyl-3-hydroxy-tridecanoyl-ACP  (cytosol)
   Genes: PRDB01000004_1_486 or PRDB01000011_1_115

50. 14-methyl-3-oxo-pentadecanoyl-ACP:NADP+ oxidoreductase (rxn05430_c0), EC 1.1.1.100
   H+ + NADPH + 14-methyl-3-oxo-pentadecanoyl-ACP <=> NADP + 14-methyl-3-hydroxy-pentadecanoyl-ACP  (cytosol)
   Genes: PRDB01000004_1_486 or PRDB01000011_1_115

51. 3-Hydroxyoctodecanoyl-ACP:NADP+ oxidoreductase (rxn05461_c0), EC 1.1.1.100
   H+ + NADPH + 3-Oxooctodecanoyl-ACP <=> NADP + 3-Hydroxyoctodecanoyl-ACP  (cytosol)
   Genes: PRDB01000004_1_486 or PRDB01000011_1_115

52. acyl-[acyl-carrier-protein]:NAD+ oxidoreductase (rxn05994_c0), EC 1.3.1.9
   H+ + NADH + trans-2,3-Dehydroacyl-[acyl-carrier protein] => NAD + Acyl-[acyl-carrier protein]  (cytosol)
   Genes: PRDB01000021_1_31
   KEGG R01403; MetaNetX MNXR106970

53. (3R)-3-Hydroxypalmitoyl-[acyl-carrier protein] hydro-lyase (rxn06698_c0), EC 4.2.1.59
   R-3-hydroxypalmitoyl-acyl-carrierprotein- <=> H2O + 2-Hexadecenoyl-[acyl-carrier protein]  (cytosol)
   Genes: PRDB01000001_1_1161 or PRDB01000017_1_95

54. rxn07579 (rxn07579_c0), EC 1.3.1.9
   H+ + NADH + (2E)-Octadecenoyl-[acp] => NAD + Stearoyl-[acyl-carrier protein]  (cytosol)
   Genes: PRDB01000021_1_31
   KEGG R07765; MetaNetX MNXR111353

55. 3-oxoacyl-[acyl-carrier-protein] synthase (n-C12:1) (rxn07997_c0), EC 2.3.1.179, 2.3.1.41
   H+ + Malonyl-acyl-carrierprotein- + cis-dec-3-enoyl-[acyl-carrier protein] => CO2 + ACP + 3-oxo-cis-dodec-5-enoyl-[acyl-carrier protein]  (cytosol)
   Genes: PRDB01000009_1_46 or PRDB01000011_1_113 or PRDB01000020_1_105

56. 3-oxoacyl-[acyl-carrier-protein] reductase (n-C12:1) (rxn07987_c0), EC 1.1.1.100
   H+ + NADPH + 3-oxo-cis-dodec-5-enoyl-[acyl-carrier protein] <=> NADP + (R)-3-hydroxy-cis-dodec-5-enoyl-[acyl-carrier protein]  (cytosol)
   Genes: PRDB01000004_1_486 or PRDB01000011_1_115

57. 3-hydroxyacyl-[acyl-carrier-protein] dehydratase (n-C12:1) (rxn07976_c0), EC 4.2.1.59
   (R)-3-hydroxy-cis-dodec-5-enoyl-[acyl-carrier protein] => H2O + trans-3-cis-5-dodecenoyl-[acyl-carrier protein]  (cytosol)
   Genes: PRDB01000001_1_1161 or PRDB01000017_1_95

58. enoyl-[acyl-carrier-protein] reductase (NADH) (n-C12:1) (rxn08386_c0), EC 1.3.1.9
   H+ + NADH + trans-3-cis-5-dodecenoyl-[acyl-carrier protein] <=> NAD + cis-dodec-5-enoyl-[acyl-carrier protein]  (cytosol)
   Genes: PRDB01000021_1_31

59. 3-oxoacyl-[acyl-carrier-protein] synthase (n-C14:1) (rxn07998_c0), EC 2.3.1.179, 2.3.1.41
   H+ + Malonyl-acyl-carrierprotein- + cis-dodec-5-enoyl-[acyl-carrier protein] => CO2 + ACP + 3-oxo-cis-myristol-7-eoyl-[acyl-carrier protein]  (cytosol)
   Genes: PRDB01000009_1_46 or PRDB01000011_1_113 or PRDB01000020_1_105

60. 3-oxoacyl-[acyl-carrier-protein] reductase (n-C14:1) (rxn07989_c0), EC 1.1.1.100
   H+ + NADPH + 3-oxo-cis-myristol-7-eoyl-[acyl-carrier protein] <=> NADP + (R)-3-hydroxy-cis-myristol-7-eoyl-[acyl-carrier protein]  (cytosol)
   Genes: PRDB01000004_1_486 or PRDB01000011_1_115

61. 3-hydroxyacyl-[acyl-carrier-protein] dehydratase (n-C14:1) (rxn07977_c0), EC 4.2.1.59
   (R)-3-hydroxy-cis-myristol-7-eoyl-[acyl-carrier protein] => H2O + trans-3-cis-7-myristoleoyl-[acyl-carrier protein]  (cytosol)
   Genes: PRDB01000001_1_1161 or PRDB01000017_1_95

62. enoyl-[acyl-carrier-protein] reductase (NADH) (n-C14:1) (rxn08390_c0), EC 1.3.1.9
   H+ + NADH + trans-3-cis-7-myristoleoyl-[acyl-carrier protein] <=> NAD + Tetradecenoyl-ACP  (cytosol)
   Genes: PRDB01000021_1_31

63. 3-oxoacyl-[acyl-carrier-protein] synthase (n-C16:1) (rxn08000_c0), EC 2.3.1.179, 2.3.1.41
   H+ + Malonyl-acyl-carrierprotein- + Tetradecenoyl-ACP => CO2 + ACP + 3-oxo-cis-palm-9-eoyl-[acyl-carrier protein]  (cytosol)
   Genes: PRDB01000009_1_46 or PRDB01000011_1_113 or PRDB01000020_1_105

64. 3-oxoacyl-[acyl-carrier-protein] reductase (n-C16:1) (rxn07991_c0), EC 1.1.1.100
   H+ + NADPH + 3-oxo-cis-palm-9-eoyl-[acyl-carrier protein] <=> NADP + (R)-3-hydroxy-cis-palm-9-eoyl-[acyl-carrier protein]  (cytosol)
   Genes: PRDB01000004_1_486 or PRDB01000011_1_115

65. 3-hydroxyacyl-[acyl-carrier-protein] dehydratase (n-C16:1) (rxn07978_c0), EC 4.2.1.59
   (R)-3-hydroxy-cis-palm-9-eoyl-[acyl-carrier protein] => H2O + trans-3-cis-9-palmitoleoyl-[acyl-carrier protein]  (cytosol)
   Genes: PRDB01000001_1_1161 or PRDB01000017_1_95

66. enoyl-[acyl-carrier-protein] reductase (NADH) (n-C16:1) (rxn08394_c0), EC 1.3.1.9
   H+ + NADH + trans-3-cis-9-palmitoleoyl-[acyl-carrier protein] <=> NAD + Hexadecenoyl-ACP  (cytosol)
   Genes: PRDB01000021_1_31

67. 3-oxoacyl-[acyl-carrier-protein] synthase (n-C18:1) (rxn08002_c0), EC 2.3.1.179, 2.3.1.41
   H+ + Malonyl-acyl-carrierprotein- + Hexadecenoyl-ACP => CO2 + ACP + 3-oxo-cis-vacc-11-enoyl-[acyl-carrier protein]  (cytosol)
   Genes: PRDB01000009_1_46 or PRDB01000011_1_113 or PRDB01000020_1_105

68. 3-oxoacyl-[acyl-carrier-protein] reductase (n-C18:1) (rxn07993_c0), EC 1.1.1.100
   H+ + NADPH + 3-oxo-cis-vacc-11-enoyl-[acyl-carrier protein] <=> NADP + (R)-3-hydroxy-cis-vacc-11-enoyl-[acyl-carrier protein]  (cytosol)
   Genes: PRDB01000004_1_486 or PRDB01000011_1_115

69. 3-hydroxyacyl-[acyl-carrier-protein] dehydratase (n-C18:1) (rxn07980_c0), EC 4.2.1.59
   (R)-3-hydroxy-cis-vacc-11-enoyl-[acyl-carrier protein] => H2O + trans-3-cis-11-vacceoyl-[acyl-carrier protein]  (cytosol)
   Genes: PRDB01000001_1_1161 or PRDB01000017_1_95

70. enoyl-[acyl-carrier-protein] reductase (NADH) (n-C18:1) (rxn08398_c0), EC 1.3.1.9
   H+ + NADH + trans-3-cis-11-vacceoyl-[acyl-carrier protein] <=> NAD + Octadecenoyl-ACP  (cytosol)
   Genes: PRDB01000021_1_31

71. b-ketoacyl synthetase (Iso-C14:0) (rxn13667_c0), EC 2.3.1.179, 2.3.1.41
   12 H+ + 8 NADPH + 4 Malonyl-acyl-carrierprotein- + Iso-C6:0 ACP => 4 H2O + 4 CO2 + 8 NADP + 4 ACP + Iso-C14:0 ACP  (cytosol)
   Genes: PRDB01000009_1_46 or PRDB01000011_1_113 or PRDB01000020_1_105

72. b-ketoacyl synthetase (Iso-C15:0) (rxn13668_c0), EC 2.3.1.179, 2.3.1.41
   12 H+ + 8 NADPH + 4 Malonyl-acyl-carrierprotein- + Iso-C7:0 ACP => 4 H2O + 4 CO2 + 8 NADP + 4 ACP + iso-C15:0 ACP  (cytosol)
   Genes: PRDB01000009_1_46 or PRDB01000011_1_113 or PRDB01000020_1_105

73. b-ketoacyl synthetase (C15:0) (rxn13669_c0), EC 2.3.1.179, 2.3.1.41
   15 H+ + 10 NADPH + 5 Malonyl-acyl-carrierprotein- + Fatty Acid (n-C5:0 ACP) => 5 H2O + 5 CO2 + 10 NADP + 5 ACP + pentadecanoyl-ACP (n-C15:0ACP)  (cytosol)
   Genes: PRDB01000009_1_46 or PRDB01000011_1_113 or PRDB01000020_1_105

74. b-ketoacyl synthetase (Iso-C16:0) (rxn13671_c0), EC 2.3.1.179, 2.3.1.41
   15 H+ + 10 NADPH + 5 Malonyl-acyl-carrierprotein- + Iso-C6:0 ACP => 5 H2O + 5 CO2 + 10 NADP + 5 ACP + Iso-C16:0 ACP  (cytosol)
   Genes: PRDB01000009_1_46 or PRDB01000011_1_113 or PRDB01000020_1_105

75. b-ketoacyl synthetase (C17:0) (rxn13673_c0), EC 2.3.1.179, 2.3.1.41
   18 H+ + 12 NADPH + 6 Malonyl-acyl-carrierprotein- + Fatty Acid (n-C5:0 ACP) => 6 H2O + 6 CO2 + 12 NADP + 6 ACP + heptadecanoyl-ACP (n-C17:0ACP)  (cytosol)
   Genes: PRDB01000009_1_46 or PRDB01000011_1_113 or PRDB01000020_1_105